Sulfur cycle - Streptomyces changanensis
KEGG pathway schg01320
Organism: Streptomyces changanensis (Prokaryotes > Bacteria > Actinomycetota > Streptomyces)
Projected from a reference pathway through KEGG orthologs, so not all of it need apply to this organism.
Class: Pathway map

Sulfur is one of the six most common chemical elements CHNOPS that constitute living organisms. This map shows a biogeochemical cycle of sulfur compounds and how different microorganisms are responsible for chemical transformations under different environments including atmospheric, hydrospheric and lithospheric environments. Details of chemical reactions and responsible enzymes are shown in map00920 for Sulfur metabolism. Here chemical transformations are represented by KEGG modules, including sulfur reduction from elemental sulfur to hydrogen sulfide by sulfur-reducing bacteria and archaea, sulfide oxidation from hydrogen sulfide to elemental sulfur by sulfur-oxidizing phototrophs, sulfur oxidataion from thiosulfate to sulfate by sulfur-oxidizing chemotrophs, dissimilatory sulfate reduction by sulfate-reducing bacteria and archaea, and assimilatory sulfate reduction by both prokaryotes and eukaryotes excluding animals.

Assimilatory sulfate reduction, sulfate => H2S (module M00176, complete in this genome)
1) Sulfate => Adenylyl sulfate. ATP + Sulfate <=> Diphosphate + Adenylyl sulfate (R00529, EC 2.7.7.4). Catalysed by sulfate adenylyltransferase subunit 1: NRO40_23705, NRO40_23845; sulfate adenylyltransferase subunit 2: cysD (NRO40_23700), cysD (NRO40_23850).
2) Adenylyl sulfate => 3'-Phosphoadenylyl sulfate. ATP + Adenylyl sulfate <=> ADP + 3'-Phosphoadenylyl sulfate (R00509, EC 2.7.1.25). Catalysed by adenylylsulfate kinase: cysC (NRO40_23695), NRO40_23715, cysC (NRO40_23855).
3) 3'-Phosphoadenylyl sulfate => Sulfite. Thioredoxin + 3'-Phosphoadenylyl sulfate <=> Thioredoxin disulfide + Sulfite + Adenosine 3',5'-bisphosphate (R02021, EC 1.8.4.8). Catalysed by phosphoadenosine phosphosulfate reductase: NRO40_23860.
4) Sulfite => Hydrogen sulfide. Hydrogen sulfide + 6 Oxidized ferredoxin + 3 H2O <=> Sulfite + 6 Reduced ferredoxin + 6 H+ (R00859, EC 1.8.7.1). Catalysed by sulfite reductase (ferredoxin): NRO40_23870.

Further reactions
* Hydrogen sulfide => L-Cysteine. O-Acetyl-L-serine + Hydrogen sulfide <=> L-Cysteine + Acetate (R00897, EC 2.5.1.47). Catalysed by cysteine synthase: NRO40_00085, NRO40_02795, NRO40_26870.

Other genes on the map
* NRO40_18300: DoxX family protein [K16937; EC 1.8.5.2]

Modules complete in this genome
* Assimilatory sulfate reduction, sulfate => H2S (M00176)
